Lactobacillus plantarum strain DSM 20246 (Tjmoutinho/Lactobacillus): Glyoxylate and dicarboxylate metabolism
Organism: Lactiplantibacillus plantarum
8 reactions and 7 genes.
The model file names no subsystems; reactions are grouped by the subsystem or pathway that their identifiers have in BiGG, VMH, KEGG or MetaCyc, so a group may be only a fragment of its pathway.

reaction | equation | compartment | EC | gene rule | PMID
(R)-Glycerate:NAD+ oxidoreductase | NAD + Glycerate ⇌ NADH + H+ + Tartronate semialdehyde | cytosol | 1.1.1.60 | 1590_._346_._peg_._2255 or 1590_._346_._peg_._2255 | -
(R)-Glycerate:NADP+ oxidoreductase | NADP + Glycerate ⇌ NADPH + H+ + Tartronate semialdehyde | cytosol | 1.1.1.60 | 1590_._346_._peg_._2255 or 1590_._346_._peg_._2255 | -
(R,R)-tartrate hydro-lyase (oxaloacetate-forming) | Tartrate → H2O + Oxaloacetate | cytosol | 4.2.1.32 | 1590_._346_._peg_._1529 or 1590_._346_._peg_._1530 | -
Glycolate:NADP+ oxidoreductase | NADP + Glycolate ⇌ NADPH + Glyoxalate + H+ | cytosol | 1.1.1.26, 1.1.1.79 | 1590_._346_._peg_._1174 and 1590_._346_._peg_._1174 | -
Glycolate:NAD+ oxidoreductase | NAD + Glycolate ⇌ NADH + Glyoxalate + H+ | cytosol | 1.1.1.26, 1.1.1.29, 1.1.99.14 | (1590_._346_._peg_._1174 and 1590_._346_._peg_._1174) or 1590_._346_._peg_._1174 | -
4-hydroxy-2-oxoglutarate glyoxylate-lyase (pyruvate-forming) | 4-Hydroxy-2-oxoglutarate ⇌ Pyruvate + Glyoxalate | cytosol | 4.1.3.16, 4.1.3.42 | (1590_._346_._peg_._847 and 1590_._346_._peg_._847) or 1590_._346_._peg_._847 | -
glycine synthase | NAD + Glycine + Tetrahydrofolate ⇌ NADH + CO2 + NH3 + 5-10-Methylenetetrahydrofolate | cytosol | 1.4.4.2, 1.8.1.4, 2.1.2.10 | 1590_._346_._peg_._2818 | -
hydroxypyruvate carboxy-lyase (glycolaldehyde-forming) | H+ + Hydroxypyruvate ⇌ CO2 + Glycolaldehyde | cytosol | 4.1.1.40 | 1590_._346_._peg_._1737 | -